One subsystem of GCF_020709335.1 (pascalaldo/bigg_models_data), a genome-scale metabolic model of an organism or community that the file does not name: 27 reactions and 6 genes.
The model file names no subsystems; reactions are grouped by the subsystem or pathway that their identifiers have in BiGG, VMH, KEGG or MetaCyc, so a group may be only a fragment of its pathway.

reaction | equation | compartment | EC | gene rule | PMID
Aminopeptidase | Gly asn L + H2O <-> L-Asparagine + Glycine | cytosol | - | CLOINNGCF_020709335_09250 | -
Aminopeptidase | Gly asp L + H2O <-> L-Aspartate + Glycine | cytosol | - | CLOINNGCF_020709335_09250 | -
Aminopeptidase | Ala L asp L + H2O <-> L-Alanine + L-Aspartate | cytosol | - | CLOINNGCF_020709335_09250 | -
L-alanine dehydrogenase | L-Alanine + H2O + NAD+ -> H+ + NADH + Ammonium + Pyruvate | cytosol | 1.4.1.1 | CLOINNGCF_020709335_07390 | -
Aminopeptidase | Ala-Gln + H2O <-> L-Alanine + L-Glutamine | cytosol | - | CLOINNGCF_020709335_09250 | -
Aminopeptidase | H2O + H+ + Met L ala L C8H16N2O3S <-> L-Alanine + L-Methionine | cytosol | - | CLOINNGCF_020709335_09250 | -
Aminopeptidase | Ala-L-Thr-L + H2O <-> L-Alanine + L-Threonine | cytosol | - | CLOINNGCF_020709335_09250 | -
Aminopeptidase | L-alanylglycine + H2O <-> L-Alanine + Glycine | cytosol | - | CLOINNGCF_020709335_09250 | -
Aminopeptidase | Ala L glu L + H2O <-> L-Alanine + L-Glutamate | cytosol | - | CLOINNGCF_020709335_09250 | -
Aminopeptidase | Ala-Leu + H2O <-> L-Alanine + L-Leucine | cytosol | - | CLOINNGCF_020709335_09250 | -
Aminopeptidase | Ala-His + H2O <-> L-Alanine + L-Histidine | cytosol | - | CLOINNGCF_020709335_09250 | -
Gly-Leu aminopeptidase | Gly-Leu + H2O <-> Glycine + L-Leucine + H+ | cytosol | - | CLOINNGCF_020709335_09250 | -
Aminopeptidase | Gly-Gln + H2O <-> L-Glutamine + Glycine | cytosol | - | CLOINNGCF_020709335_09250 | -
Carbamoyl-phosphate synthase (glutamine-hydrolysing) | 2 ATP + L-Glutamine + H2O + Bicarbonate -> 2 ADP + Carbamoyl phosphate + L-Glutamate + 2 H+ + Phosphate | cytosol | - | CLOINNGCF_020709335_21235 and CLOINNGCF_020709335_21240 | -
Aminopeptidase | Gly glu L + H2O <-> L-Glutamate + Glycine | cytosol | - | CLOINNGCF_020709335_09250 | -
Ornithine transacetylase | N2-Acetyl-L-ornithine + L-Glutamate <-> N-Acetyl-L-glutamate + Ornithine | cytosol | 2.3.1.35 | CLOINNGCF_020709335_21555 | -
Aminopeptidase | Gly-Met + H2O <-> Glycine + L-Methionine | cytosol | - | CLOINNGCF_020709335_09250 | -
Gly-Cys aminopeptidase | Gly-Cys + H2O <-> L-Cysteine + Glycine + H+ | cytosol | - | CLOINNGCF_020709335_09250 | -
Gly-Phe aminopeptidase | Gly-Phe + H2O <-> Glycine + L-Phenylalanine + H+ | cytosol | - | CLOINNGCF_020709335_09250 | -
Gly-Try aminopeptidase | Gly-Tyr + H2O <-> Glycine + L-Tyrosine + H+ | cytosol | - | CLOINNGCF_020709335_09250 | -
Phospho-threonine phosphatase | H2O + L-Threonine O-3-phosphate <-> Phosphate + L-Threonine | cytosol | - | CLOINNGCF_020709335_06975 | -
L-Aspartate 2-oxoglutarate aminotransferase | L-Arogenate + Oxaloacetate <-> L-Aspartate + Prephenate + H+ | cytosol | - | - | -
Aminopeptidase | Gly pro L C7H12N2O3 + H2O -> Glycine + H+ + L-Proline | cytosol | - | CLOINNGCF_020709335_09250 | -
Aminopeptidase | H2O + Proline-histidine-glutamine tripeptide -> L-Glutamate + L-Histidine + L-Proline | cytosol | - | CLOINNGCF_020709335_09250 | -
Aminopeptidase | H2O + Lysine-glutamine-glycine tripeptide -> L-Glutamate + Glycine + L-Lysine | cytosol | - | CLOINNGCF_020709335_09250 | -
Aminopeptidase | Glycine-glycine-glutamine tripeptide + H2O -> L-Glutamine + 2 Glycine | cytosol | - | CLOINNGCF_020709335_09250 | -
Aminopeptidase | H2O + Serine-glutamine-glycine tripeptide -> L-Glutamate + Glycine + L-Serine | cytosol | - | CLOINNGCF_020709335_09250 | -

Genes: CLOINNGCF_020709335_07390, CLOINNGCF_020709335_09250, CLOINNGCF_020709335_21235, CLOINNGCF_020709335_21240, CLOINNGCF_020709335_21555, CLOINNGCF_020709335_06975

Subsystem: Amino Acid Metabolism